Pichia stipitis (ModelSEED/ModelSEEDDatabase): Folate biosynthesis
Organism: Scheffersomyces stipitis
18 reactions.

1. 5,6,7,8-Tetrahydrofolate:NAD+ oxidoreductase
   NAD+ + Tetrahydrofolate ⇌ NADH + H+ + Dihydrofolate  (c)

2. 5,6,7,8-Tetrahydrofolate:NADP+ oxidoreductase
   NADP+ + Tetrahydrofolate ⇌ H+ + NADPH + Dihydrofolate  (c)

3. Dihydrofolate:NAD+ oxidoreductase
   NAD+ + Dihydrofolate ⇌ H+ + NADH + Folate  (m)

4. 5,6,7,8-Tetrahydrofolate:NAD+ oxidoreductase
   2 H+ + 2 NADH + Folate → 2 NAD+ + Tetrahydrofolate  (m)

5. 5,6,7,8-Tetrahydrofolate:NADP+ oxidoreductase
   2 H+ + 2 NADH + Folate → 2 NAD+ + Tetrahydrofolate  (m)

6. chorismate:L-glutamine aminotransferase
   L-Glutamine + Chorismate → L-Glutamate + 4-Amino-4-deoxychorismate  (c)

7. 7,8-dihydropteroate:L-glutamate ligase (ADP-forming)
   ATP + L-Glutamate + Dihydropteroate → ADP + Orthophosphate + Dihydrofolate  (c)

8. Tetrahydrofolate:L-glutamate gamma-ligase (ADP-forming)
   ATP + L-Glutamate + Tetrahydrofolate ⇌ ADP + Orthophosphate + Tetrahydrofolyl-[Glu](2)  (c)

9. 4-amino-4-deoxychorismate pyruvate-lyase
   4-Amino-4-deoxychorismate → Pyruvate + 4-Aminobenzoate  (c)

10. 2-Amino-4-hydroxy-6-hydroxymethyl-7,8-dihydropteridine:4-
   2-Amino-4-hydroxy-6-hydroxymethyl-7,8-dihydropteridine + 4-Aminobenzoate → H2O + Dihydropteroate  (c)

11. 2-Amino-4-hydroxy-6-hydroxymethyl-7,8-dihydropteridine-
   4-Aminobenzoate + 2-Amino-7,8-dihydro-4-hydroxy-6-(diphosphooxymethyl)pteridine → Diphosphate + Dihydropteroate  (c)

12. GTP 8,9-hydrolase
   H2O + GTP → Formamidopyrimidine nucleoside triphosphate  (c)

13. formamidopyrimidine nucleoside triphosphate amidohydrolase
   H2O + Formamidopyrimidine nucleoside triphosphate → Formate + 2,5-Diaminopyrimidine nucleoside triphosphate  (c)

14. 2,5-Diaminopyrimidine nucleoside triphosphate mutase
   2,5-Diaminopyrimidine nucleoside triphosphate → 2,5-Diamino-6-(5'-triphosphoryl-3',4'-trihydroxy-2'-oxopentyl)-amino-4-oxopyrimidine  (c)

15. 2-Amino-4-hydroxy-6-(erythro-1,2,3-trihydroxypropyl) dihydropteridine triphosphate hydrolase
   2,5-Diamino-6-(5'-triphosphoryl-3',4'-trihydroxy-2'-oxopentyl)-amino-4-oxopyrimidine → H2O + 2-Amino-4-hydroxy-6-(erythro-1,2,3-trihydroxypropyl)dihydropteridine triphosphate  (c)

16. 2-Amino-4-hydroxy-6-(erythro-1,2,3-trihydroxypropyl)
   3 H2O + 2-Amino-4-hydroxy-6-(erythro-1,2,3-trihydroxypropyl)dihydropteridine triphosphate → 3 Orthophosphate + 2-Amino-4-hydroxy-6-(D-erythro-1,2,3-trihydroxypropyl)-7,8- dihydropteridine  (c)

17. 2-Amino-4-hydroxy-6-(D-erythro-1,2,3-trihydroxypropyl)-7,8-
   2-Amino-4-hydroxy-6-(D-erythro-1,2,3-trihydroxypropyl)-7,8- dihydropteridine → Glycolaldehyde + 2-Amino-4-hydroxy-6-hydroxymethyl-7,8-dihydropteridine  (c)

18. ATP:2-amino-4-hydroxy-6-hydroxymethyl-7,8-dihydropteridine
   ATP + 2-Amino-4-hydroxy-6-hydroxymethyl-7,8-dihydropteridine → AMP + 2-Amino-7,8-dihydro-4-hydroxy-6-(diphosphooxymethyl)pteridine  (c)